L-glutamine degradation I in an organism or community that the file does not name
Subsystem of R_bromii_L263 (cumbof/muODE), a genome-scale metabolic model of an organism or community that the file does not name. It holds 4 reactions.

reaction | equation | compartment | EC | gene rule | PMID
rxn00189_c0: L-Glutamine amidohydrolase | H2O + L-Glutamine -> L-Glutamate + NH3 | cytosol | 3.5.1.38, 3.5.1.2 | - | -
rxn00342_c0: L-Asparagine amidohydrolase | H2O + L-Asparagine -> NH3 + L-Aspartate | cytosol | 3.5.1.38, 3.5.1.2 | - | -
rxn00347_c0: L-Aspartate ammonia-lyase | L-Aspartate -> NH3 + Fumarate | cytosol | 3.5.1.38, 3.5.1.2 | - | -
rxn01153_c0: D-Glutamine amidohydrolase | H2O + D-Glutamine -> NH3 + D-Glutamate | cytosol | 3.5.1.38, 3.5.1.2 | - | -